The Consensus Genome-Scale Metabolic Model of Yeast (hongzhonglu/digital_cell_course), a genome-scale metabolic model of Saccharomyces cerevisiae S288C: subsystems with one or two reactions

1. 4-hydroxy-L-threonine synthase, EC 4.2.3.1
   4-(phosphonooxy)-L-threonine + H2O -> 4-hydroxy-L-threonine + phosphate  (cytoplasm)
   Genes: THR4 [YCR053W]
   Evidence: PMID 8082795
2. pyridoxamine phosphatase
   H2O + pyridoxamine 5'-phosphate -> phosphate + pyridoxamine  (cytoplasm)
Subsystem: Vitamin b6 metabolism

1. 8-amino-7-oxononanoate synthase
   H+ + L-alanine + pimeloyl-CoA -> 8-amino-7-oxononanoate + CO2 + CoA  (cytoplasm)
   Evidence: PMID 16269718
   Note: model.S(601,77) curated (PR #222)
Subsystem: Biotin metabolism

1. superoxide:superoxide oxidoreductase, EC 1.15.1.1
   2 H+ + 2 superoxide -> hydrogen peroxide + oxygen  (mitochondrion)
   Genes: SOD2 [YHR008C]
   Note: added after new annotation (PR #142) | rxnDirection curated (PR #227)
2. superoxide:superoxide oxidoreductase, EC 1.15.1.1
   2 H+ + 2 superoxide -> hydrogen peroxide + oxygen  (cytoplasm)
   Genes: SOD1 [YJR104C]
   Note: added after new annotation (PR #142) | rxnDirection curated (PR #227)
Subsystem: Superoxide metabolism

1. 8-oxo-dGTP diphosphohydrolase, EC 3.6.1.55
   H2O + 8-oxo-dGTP -> diphosphate + H+ + 8-oxo-dGMP  (peroxisome)
   Genes: PCD1 [YLR151C]
   Note: added after new annotation (PR #142) | model.S(608,3642) curated (PR #222) | rxnDirection curated (PR #227)
Subsystem: DNA repair

1. alkaline phosphatase, EC 3.1.3.-
   H2O + cysteamine S-phosphate -> phosphate + cysteamine  (cytoplasm)
   Note: added after the Biolog update (PR #149); rhea:37251;cysteamine S-phosphate_P Source
2. Cysteamine:oxygen oxidoreductase, EC 1.13.11.19
   oxygen + cysteamine -> H+ + hypotaurine  (cytoplasm)
   Note: added after the Biolog update (PR #149); rhea:14409;cysteamine S-phosphate_P Source
Subsystem: Taurine and hypotaurine metabolism